Oxidative phosphorylation - Saccharolobus sp. E5-1-F
KEGG pathway sule00190
Organism: Saccharolobus sp. E5-1-F (Prokaryotes > Archaea > Thermoproteota > Saccharolobus)
Projected from a reference pathway through KEGG orthologs, so not all of it need apply to this organism.
Class: Metabolism > Energy metabolism

[Reactions]
Succinate + Quinone => Fumarate + Hydroquinone. Quinone + Succinate <=> Hydroquinone + Fumarate (R02164, EC 1.3.5.1). Catalysed by succinate dehydrogenase flavoprotein subunit: GFS03_02325; succinate dehydrogenase iron-sulfur subunit: GFS03_02330; succinate dehydrogenase cytochrome b subunit: GFS03_02335; succinate dehydrogenase subunit D: GFS03_02340.
Ubiquinone + NADH + H+ => Ubiquinol + NAD+. Ubiquinone + NADH + H+ + 4 H+ <=> Ubiquinol + NAD+ + 4 H+ (R11945, EC 7.1.1.2). Catalysed by NADH-quinone oxidoreductase subunit A: GFS03_09975; NADH-quinone oxidoreductase subunit B: GFS03_08430; NADH-quinone oxidoreductase subunit C: GFS03_09970; NADH-quinone oxidoreductase subunit D: GFS03_09965; NADH-quinone oxidoreductase subunit H: nuoH (GFS03_09960); NADH-quinone oxidoreductase subunit I: nuoI (GFS03_09955); NADH-quinone oxidoreductase subunit J: GFS03_09950; NADH-quinone oxidoreductase subunit K: GFS03_09945; NADH-quinone oxidoreductase subunit N: nuoN (GFS03_09935); NADH-quinone oxidoreductase subunit L/M: GFS03_09940.

[Other genes on the map]
GFS03_11990: NAD(P)/FAD-dependent oxidoreductase [K03885; EC 1.6.5.9]
GFS03_08470: protoheme IX farnesyltransferase [K02257; EC 2.5.1.141]
GFS03_12805: cytochrome c oxidase subunit II [K02826; EC 7.1.1.5]
GFS03_00790: cytochrome bc complex cytochrome b subunit [K24008]
GFS03_00785: cytochrome B6 [K24009; EC 7.1.1.4]
GFS03_00780: cytochrome c oxidase subunit II [K24010; EC 7.1.1.4]
GFS03_12785: quinol oxidase subunit 1 [K24011; EC 7.1.1.4]
GFS03_08895: ATP synthase subunit A [K02117; EC 7.1.2.2, 7.2.2.1]
GFS03_08890: ATP synthase subunit B [K02118]
GFS03_08885: V-type ATP synthase subunit D [K02120]
GFS03_08900: hypothetical protein [K02121]
GFS03_08905: V-type ATP synthase subunit F [K02122]
GFS03_08910: V-type ATP synthase subunit I [K02123]
GFS03_08875: V-type ATP synthase subunit K [K02124]
GFS03_02465: inorganic diphosphatase [K01507; EC 3.6.1.1]

[Modules complete in this genome]
Succinate dehydrogenase, prokaryotes (M00149)
